Peroxisome - Paenibacillus sp. S25
KEGG pathway pasb04146
Organism: Paenibacillus sp. S25 (Prokaryotes > Bacteria > Bacilli > Paenibacillus)
Projected from a reference pathway through KEGG orthologs, so not all of it need apply to this organism.
Only part of this genome's gene assignments is listed here.
Class: Cellular Processes > Transport and catabolism

Genes
icd (KAI37_01604): isocitrate dehydrogenase [K00031; EC 1.1.1.42]
katA (KAI37_02616): catalase [K03781; EC 1.11.1.6]
